One subsystem of AGORA2 Helicobacter pylori CPY6271, a genome-scale metabolic model of Helicobacter pylori CPY6271, version 2.01: 12 reactions and 13 genes.
Reactions are grouped by the subsystem they have in other AGORA2 strains.

reaction | equation | compartment | EC | gene rule | PMID
Erythrose 4-phosphate dehydrogenase | D-Erythrose 4-phosphate + Water + Nicotinamide adenine dinucleotide ⇌ 4-Phospho-D-erythronate + 2 proton + Nicotinamide adenine dinucleotide - reduced | cytoplasm | 1.2.1.72 | 992020.3.1487.peg or 992020.3.944.peg | -
Erythronate 4-phosphate (4per) dehydrogenase | 4-Phospho-D-erythronate + Nicotinamide adenine dinucleotide ⇌ proton + Nicotinamide adenine dinucleotide - reduced + 2-Oxo-3-hydroxy-4-phosphobutanoate | cytoplasm | 1.1.1.290 | 992020.3.813_4.peg or 992020.3.885_4.peg | -
O-Phospho-4-hydroxy-L-threonine:2-oxoglutarate aminotransferase | L-glutamate + 2-Oxo-3-hydroxy-4-phosphobutanoate ⇌ 2-Oxoglutarate + O-Phospho-4-hydroxy-L-threonine | cytoplasm | 2.6.1.52 | 992020.3.263.peg | -
4-Hydroxy-L-threonine synthase | Water + O-Phospho-4-hydroxy-L-threonine → 4-Hydroxy-L-threonine + hydrogenphosphate | cytoplasm | 4.2.3.1 | WP_001117339.1 or AYS67_RS03860 | -
NAD-dependent threonine 4-phosphate dehydrogenase | Nicotinamide adenine dinucleotide + O-Phospho-4-hydroxy-L-threonine ⇌ 2-Amino-3-oxo-4-phosphonooxybutyrate + proton + Nicotinamide adenine dinucleotide - reduced | cytoplasm | 1.1.1.262 | 992020.3.1417_6.peg | -
4-hydroxythreonine-4-phosphate dehydrogenase | 2-Amino-3-oxo-4-phosphonooxybutyrate + proton → 3-Amino-2-oxopropyl phosphate + Carbon dioxide | cytoplasm | 1.1.1.262 | AYS67_RS06760 or WP_001075032.1 | -
pyridoxine 5-phosphate synthase | 3-Amino-2-oxopropyl phosphate + 1-deoxy-D-xylulose 5-phosphate → 2 Water + proton + Pyridoxine 5-phosphate + hydrogenphosphate | cytoplasm | 2.6.99.2 | 992020.3.1416.peg | -
4-(phosphonooxy)threonine:NAD oxidoreductase | Nicotinamide adenine dinucleotide + O-Phospho-4-hydroxy-L-threonine ⇌ 3-Amino-2-oxopropyl phosphate + Carbon dioxide + Nicotinamide adenine dinucleotide - reduced | cytoplasm | - | WP_001075032.1 or AYS67_RS06760 | -
Pyridoxine biosynthesis glutamine amidotransferase | Glyceraldehyde 3-phosphate + L-glutamine + D-ribulose 5-phosphate(2-) → L-glutamate + 3 Water + proton + hydrogenphosphate + Pyridoxal 5-phosphate | cytoplasm | 2.4.2.- | - | -
Pyridoxamine Kinase | ATP + Pyridoxamine → ADP + proton + Pyridoxamine 5-phosphate | cytoplasm | 2.7.1.35 | WP_000261716.1 or AYS67_RS02300 | -
Pyridoxal Kinase | ATP + Pyridoxal → ADP + proton + Pyridoxal 5-phosphate | cytoplasm | 2.7.1.35 | AYS67_RS02300 or WP_000261716.1 | -
Pyridoxine Kinase | ATP + Pyridoxine → ADP + proton + Pyridoxine 5-phosphate | cytoplasm | 2.7.1.35 | AYS67_RS02300 or WP_000261716.1 | -

Genes: WP_001117339.1, AYS67_RS03860, AYS67_RS06760, WP_001075032.1, 992020.3.1487.peg, 992020.3.944.peg, 992020.3.263.peg, 992020.3.1416.peg, 992020.3.813_4.peg, 992020.3.885_4.peg, 992020.3.1417_6.peg, WP_000261716.1, AYS67_RS02300

Subsystem: Vitamin B6 metabolism